One subsystem of GCA_040096145.1 (dienerlab/2026_strain_course), a genome-scale metabolic model of an organism or community that the file does not name: 41 reactions and 7 genes.

1. Succinyl-CoA:acetyl-CoA C-acyltransferase, EC 2.3.1.16, 2.3.1.9
   CoA + 3-Oxoadipyl-CoA => Acetyl-CoA + Succinyl-CoA  (cytosol)
   Genes: JBBMFH010000001_1_378 or JBBMFH010000024_1_6 or JBBMFH010000034_1_6 or JBBMFH010000047_1_14

2. acetyl-CoA:propanoyl-CoA 2-C-acetyltransferase, EC 2.3.1.16, 2.3.1.9
   Acetyl-CoA + Propionyl-CoA <=> CoA + 2-Methylacetoacetyl-CoA  (cytosol)
   Genes: JBBMFH010000001_1_378 or JBBMFH010000024_1_6 or JBBMFH010000034_1_6 or JBBMFH010000047_1_14

3. butanoyl-CoA:acetyl-CoA C-butanoyltransferase, EC 2.3.1.16, 2.3.1.9
   Acetyl-CoA + Butyryl-CoA <=> CoA + 3-Oxohexanoyl-CoA  (cytosol)
   Genes: JBBMFH010000001_1_378 or JBBMFH010000024_1_6 or JBBMFH010000034_1_6 or JBBMFH010000047_1_14

4. (S)-Hydroxyhexanoyl-CoA:NAD+ oxidoreductase, EC 1.1.1.35
   NAD + (S)-Hydroxyhexanoyl-CoA <=> H+ + NADH + 3-Oxohexanoyl-CoA  (cytosol)
   Genes: JBBMFH010000001_1_377 or JBBMFH010000024_1_5 or JBBMFH010000047_1_12

5. Octanoyl-CoA:acetyl-CoA C-acyltransferase, EC 2.3.1.16, 2.3.1.9
   Acetyl-CoA + Octanoyl-CoA <=> CoA + 3-Oxodecanoyl-CoA  (cytosol)
   Genes: JBBMFH010000001_1_378 or JBBMFH010000024_1_6 or JBBMFH010000034_1_6 or JBBMFH010000047_1_14

6. (S)-Hydroxydecanoyl-CoA:NAD+ oxidoreductase, EC 1.1.1.35
   NAD + (S)-Hydroxydecanoyl-CoA <=> H+ + NADH + 3-Oxodecanoyl-CoA  (cytosol)
   Genes: JBBMFH010000001_1_377 or JBBMFH010000024_1_5 or JBBMFH010000047_1_12

7. myristoyl-CoA:acetylCoA C-myristoyltransferase, EC 2.3.1.16, 2.3.1.9
   Acetyl-CoA + Myristoyl-CoA <=> CoA + 3-Oxopalmitoyl-CoA  (cytosol)
   Genes: JBBMFH010000001_1_378 or JBBMFH010000024_1_6 or JBBMFH010000034_1_6 or JBBMFH010000047_1_14

8. (S)-3-Hydroxyhexadecanoyl-CoA:NAD+ oxidoreductase, EC 1.1.1.35
   NAD + (S)-3-Hydroxyhexadecanoyl-CoA <=> H+ + NADH + 3-Oxopalmitoyl-CoA  (cytosol)
   Genes: JBBMFH010000001_1_377 or JBBMFH010000024_1_5 or JBBMFH010000047_1_12

9. Decanoyl-CoA:acetyl-CoA C-acyltransferase, EC 2.3.1.16, 2.3.1.9
   Acetyl-CoA + Decanoyl-CoA <=> CoA + 3-Oxododecanoyl-CoA  (cytosol)
   Genes: JBBMFH010000001_1_378 or JBBMFH010000024_1_6 or JBBMFH010000034_1_6 or JBBMFH010000047_1_14

10. (S)-3-Hydroxydodecanoyl-CoA:NAD+ oxidoreductase, EC 1.1.1.35
   NAD + (S)-3-Hydroxydodecanoyl-CoA <=> H+ + NADH + 3-Oxododecanoyl-CoA  (cytosol)
   Genes: JBBMFH010000001_1_377 or JBBMFH010000024_1_5 or JBBMFH010000047_1_12

11. Hexanoyl-CoA:acetyl-CoA C-acyltransferase, EC 2.3.1.16, 2.3.1.9
   Acetyl-CoA + Hexanoyl-CoA <=> CoA + 3-Oxooctanoyl-CoA  (cytosol)
   Genes: JBBMFH010000001_1_378 or JBBMFH010000024_1_6 or JBBMFH010000034_1_6 or JBBMFH010000047_1_14

12. (S)-Hydroxyoctanoyl-CoA:NAD+ oxidoreductase, EC 1.1.1.35
   NAD + (S)-Hydroxyoctanoyl-CoA <=> H+ + NADH + 3-Oxooctanoyl-CoA  (cytosol)
   Genes: JBBMFH010000001_1_377 or JBBMFH010000024_1_5 or JBBMFH010000047_1_12

13. rxn03796, EC 2.3.1.16, 2.3.1.9
   CoA + Benzoyl acetyl-CoA <=> H+ + Acetyl-CoA + Benzoyl-CoA  (cytosol)
   Genes: JBBMFH010000001_1_378 or JBBMFH010000024_1_6 or JBBMFH010000034_1_6 or JBBMFH010000047_1_14

14. Acyl-CoA:acetyl-CoA C-acyltransferase, EC 2.3.1.16, 2.3.1.9
   Acetyl-CoA + Acyl-CoA <=> CoA + 3-Oxoacyl-CoA  (cytosol)
   Genes: JBBMFH010000001_1_378 or JBBMFH010000024_1_6 or JBBMFH010000034_1_6 or JBBMFH010000047_1_14

15. (3S)-3-Hydroxyacyl-CoA:NAD+ oxidoreductase, EC 1.1.1.35
   NAD + (S)-3-Hydroxyacyl-CoA <=> H+ + NADH + 3-Oxoacyl-CoA  (cytosol)
   Genes: JBBMFH010000001_1_377 or JBBMFH010000024_1_5 or JBBMFH010000047_1_12

16. Lauroyl-CoA:acetyl-CoA C-acyltransferase, EC 2.3.1.16, 2.3.1.9
   Acetyl-CoA + Lauroyl-CoA <=> CoA + 3-Oxotetradecanoyl-CoA  (cytosol)
   Genes: JBBMFH010000001_1_378 or JBBMFH010000024_1_6 or JBBMFH010000034_1_6 or JBBMFH010000047_1_14

17. (S)-3-Hydroxytetradecanoyl-CoA:NAD+ oxidoreductase, EC 1.1.1.35
   H+ + NADH + 3-Oxotetradecanoyl-CoA => NAD + (S)-3-Hydroxytetradecanoyl-CoA  (cytosol)
   Genes: JBBMFH010000001_1_377 or JBBMFH010000024_1_5 or JBBMFH010000047_1_12

18. rxn07681, EC 2.3.1.16, 2.3.1.9
   Acetyl-CoA + OPC6-CoA <=> CoA + 3-Oxo-OPC8-CoA  (cytosol)
   Genes: JBBMFH010000001_1_378 or JBBMFH010000024_1_6 or JBBMFH010000034_1_6 or JBBMFH010000047_1_14

19. rxn07680, EC 1.1.1.35
   NAD + 3-Hydroxy-OPC8-CoA <=> H+ + NADH + 3-Oxo-OPC8-CoA  (cytosol)
   Genes: JBBMFH010000001_1_377 or JBBMFH010000024_1_5 or JBBMFH010000047_1_12

20. rxn07685, EC 2.3.1.16, 2.3.1.9
   Acetyl-CoA + OPC4-CoA <=> CoA + 3-Oxo-OPC6-CoA  (cytosol)
   Genes: JBBMFH010000001_1_378 or JBBMFH010000024_1_6 or JBBMFH010000034_1_6 or JBBMFH010000047_1_14

21. rxn07684, EC 1.1.1.35
   NAD + 3-Hydroxy-OPC6-CoA <=> H+ + NADH + 3-Oxo-OPC6-CoA  (cytosol)
   Genes: JBBMFH010000001_1_377 or JBBMFH010000024_1_5 or JBBMFH010000047_1_12

22. rxn07689, EC 2.3.1.16, 2.3.1.9
   Acetyl-CoA + (+)-7-Isojasmonic acid CoA <=> CoA + 3-Oxo-OPC4-CoA  (cytosol)
   Genes: JBBMFH010000001_1_378 or JBBMFH010000024_1_6 or JBBMFH010000034_1_6 or JBBMFH010000047_1_14

23. rxn07688, EC 1.1.1.35
   NAD + 3-Hydroxy-OPC4-CoA <=> H+ + NADH + 3-Oxo-OPC4-CoA  (cytosol)
   Genes: JBBMFH010000001_1_377 or JBBMFH010000024_1_5 or JBBMFH010000047_1_12

24. rxn07727, EC 2.3.1.16, 2.3.1.9
   Acetyl-CoA + (4Z,7Z,10Z,13Z,16Z,19Z)-Docosahexaenoyl-CoA <=> CoA + (6Z,9Z,12Z,15Z,18Z,21Z)-3-Oxotetracosahexa-6,9,12,15,18,21-enoyl-CoA  (cytosol)
   Genes: JBBMFH010000001_1_378 or JBBMFH010000024_1_6 or JBBMFH010000034_1_6 or JBBMFH010000047_1_14

25. rxn07743, EC 2.3.1.16, 2.3.1.9
   Acetyl-CoA + (4Z,7Z,10Z,13Z,16Z)-Docosapentaenoyl-CoA <=> CoA + (6Z,9Z,12Z,15Z,18Z)-3-Oxotetracosapenta-6,9,12,15,18-enoyl-CoA  (cytosol)
   Genes: JBBMFH010000001_1_378 or JBBMFH010000024_1_6 or JBBMFH010000034_1_6 or JBBMFH010000047_1_14

26. 7-methyl-3-oxo-6-octenoyl-CoA:acetyl-CoA C-acyltransferase, EC 2.3.1.16, 2.3.1.9
   CoA + 7-Methyl-3-oxo-6-octenoyl-CoA <=> Acetyl-CoA + 5-Methylhex-4-enoyl-CoA  (cytosol)
   Genes: JBBMFH010000001_1_378 or JBBMFH010000024_1_6 or JBBMFH010000034_1_6 or JBBMFH010000047_1_14

27. 3-methylcrotonyl-CoA:acetyl-CoA C-acyltransferase, EC 2.3.1.16, 2.3.1.9
   CoA + 5-Methyl-3-oxo-4-hexenoyl-CoA <=> H+ + Acetyl-CoA + Dimethylacryloyl-CoA  (cytosol)
   Genes: JBBMFH010000001_1_378 or JBBMFH010000024_1_6 or JBBMFH010000034_1_6 or JBBMFH010000047_1_14

28. (S)-3-Hydroxybutanoyl-CoA:NAD+ oxidoreductase, EC 1.1.1.35
   NAD + (S)-3-Hydroxybutyryl-CoA <=> H+ + NADH + Acetoacetyl-CoA  (cytosol)
   Genes: JBBMFH010000001_1_377 or JBBMFH010000024_1_5 or JBBMFH010000047_1_12

29. 3alpha,7alpha,24-trihydroxy-5beta-cholestanoyl-CoA:NAD+ oxidoreductase, EC 1.1.1.35
   NAD + 3alpha,7alpha,24-Trihydroxy-5beta-cholestanoyl-CoA <=> H+ + NADH + 3alpha,7alpha-Dihydroxy-5beta-24-oxocholestanoyl-CoA  (cytosol)
   Genes: JBBMFH010000001_1_377 or JBBMFH010000024_1_5 or JBBMFH010000047_1_12

30. acetyl-CoA C-acyltransferase, putative / 3-ketoacyl-CoA thiolase, putative, EC 2.3.1.16, 2.3.1.9
   CoA + 3alpha,7alpha-Dihydroxy-5beta-24-oxocholestanoyl-CoA => Propionyl-CoA + Chenodeoxyglycocholoyl-CoA  (cytosol)
   Genes: JBBMFH010000001_1_378 or JBBMFH010000024_1_6 or JBBMFH010000034_1_6 or JBBMFH010000047_1_14

31. 3alpha,7alpha,12alpha-trihydroxy-5beta-cholanoyl-CoA:propanoyl-CoA C-acyltransferase, EC 2.3.1.176
   Propionyl-CoA + Choloyl-CoA <=> CoA + 3alpha,7alpha,12alpha-Trihydroxy-5beta-24-oxocholestanoyl-CoA  (cytosol)
   Genes: JBBMFH010000024_1_6 or JBBMFH010000034_1_6 or JBBMFH010000047_1_14

32. 3alpha,7alpha,12alpha,24-tetrahydroxy-5beta-cholestanoyl-CoA:NAD+ oxidoreductase, EC 1.1.1.35
   NAD + 3alpha,7alpha,12alpha,24-Tetrahydroxy-5beta-cholestanoyl-CoA <=> H+ + NADH + 3alpha,7alpha,12alpha-Trihydroxy-5beta-24-oxocholestanoyl-CoA  (cytosol)
   Genes: JBBMFH010000001_1_377 or JBBMFH010000024_1_5 or JBBMFH010000047_1_12

33. 3alpha,7alpha,12alpha,24-tetrahydroxy-5beta-cholestanoyl-CoA:NAD+ oxidoreductase, EC 1.1.1.35
   NAD + (24R,25R)-3alpha,7alpha,12alpha,24-Tetrahydroxy-5beta-cholestan-26- oyl-CoA <=> H+ + NADH + 3alpha,7alpha,12alpha-Trihydroxy-5beta-24-oxocholestanoyl-CoA  (cytosol)
   Genes: JBBMFH010000001_1_377 or JBBMFH010000024_1_5 or JBBMFH010000047_1_12

34. 4,8,12-Trimethyltridecanoyl-CoA:propanoyl-CoA C2-4,8,12-trimethyltridecanoyltransferase, EC 2.3.1.176
   Propionyl-CoA + 4,8,12-Trimethyltridecanoyl-CoA <=> CoA + 3-Oxopristanoyl-CoA  (cytosol)
   Genes: JBBMFH010000024_1_6 or JBBMFH010000034_1_6 or JBBMFH010000047_1_14

35. Propanoyl-CoA:acetyl-CoA C-acyltransferase, EC 2.3.1.176
   Propionyl-CoA + Chenodeoxycholoyl-CoA <=> CoA + 3alpha,7alpha-Dihydroxy-5beta-24-oxocholestanoyl-CoA  (cytosol)
   Genes: JBBMFH010000024_1_6 or JBBMFH010000034_1_6 or JBBMFH010000047_1_14

36. (3S)-3-Hydroxyacyl-CoA:NAD+ oxidoreductase, EC 1.1.1.35
   NAD + (Hydroxymethylphenyl)succinyl-CoA <=> H+ + NADH + Benzoylsuccinyl-CoA  (cytosol)
   Genes: JBBMFH010000001_1_377 or JBBMFH010000024_1_5 or JBBMFH010000047_1_12

37. (S)-3-hydroxyacyl-CoA:NAD+ oxidoreductase, EC 1.1.1.35
   H+ + NADH + 3-Oxoadipyl-CoA => NAD + (3S)-3-Hydroxyadipyl-CoA  (cytosol)
   Genes: JBBMFH010000001_1_377 or JBBMFH010000024_1_5 or JBBMFH010000047_1_12

38. 3-hydroxy-5-methylhex-4-enoyl-CoA:NAD+ oxidoreductase, EC 1.1.1.35
   NAD + 3-Hydroxy-5-methylhex-4-enoyl-CoA <=> H+ + NADH + 5-Methyl-3-oxo-4-hexenoyl-CoA  (cytosol)
   Genes: JBBMFH010000001_1_377 or JBBMFH010000024_1_5 or JBBMFH010000047_1_12

39. 3-hydroxyacyl-CoA dehydrogenase (3-oxooctadecanoyl-CoA), EC 1.1.1.35
   NAD + (S)-3-Hydroxyoctadecanoyl-CoA => H+ + NADH + 3-Oxostearoyl-CoA  (cytosol)
   Genes: JBBMFH010000001_1_377 or JBBMFH010000024_1_5 or JBBMFH010000047_1_12

40. 3-ketoacyl-CoA thiolase, EC 2.3.1.16, 2.3.1.9
   CoA + 3-Oxostearoyl-CoA => H+ + Acetyl-CoA + Palmitoyl-CoA  (cytosol)
   Genes: JBBMFH010000001_1_378 or JBBMFH010000024_1_6 or JBBMFH010000034_1_6 or JBBMFH010000047_1_14

41. 3-Hydroxy-2-methylpropanoate:NAD+ oxidoreductase, EC 1.1.1.35
   NAD + (2R)-3-hydroxy-2-methylpropanoate <=> H+ + NADH + (2S)-2-methyl-3-oxopropanoate  (cytosol)
   Genes: JBBMFH010000001_1_377 or JBBMFH010000024_1_5 or JBBMFH010000047_1_12

Genes: JBBMFH010000001_1_378, JBBMFH010000024_1_6, JBBMFH010000034_1_6, JBBMFH010000047_1_14, JBBMFH010000001_1_377, JBBMFH010000024_1_5, JBBMFH010000047_1_12

Subsystem: cholesterol degradation to androstenedione II (cholesterol dehydrogenase)